Clostridium difficile R20291 (cgj-tang/MAMBO_MCMC_run): Pyruvate metabolism
Organism: Clostridioides difficile R20291
11 reactions and 21 genes.
The model file names no subsystems; reactions are grouped by the subsystem or pathway that their identifiers have in BiGG, VMH, KEGG or MetaCyc, so a group may be only a fragment of its pathway.

- Aminoacetaldehyde + Water + Nicotinamide adenine dinucleotide <-> Glycine + 2 proton + Nicotinamide adenine dinucleotide - reduced in the cytosol. aldehyde dehydrogenase (aminoacetaldehyde, nad[c]) (EC 1.2.1.3), encoded by 645463.20.peg.2287.
- acetate + ATP <-> Acetyl phosphate + ADP in the cytosol. acetate kinase (EC 2.7.2.1), encoded by 645463.20.peg.1088.
- Acetyl-CoA + hydrogenphosphate <-> Acetyl phosphate + Coenzyme A in the cytosol. phosphotransacetylase (EC 2.3.1.8), no gene assigned.
- ethanol + Nicotinamide adenine dinucleotide <-> acetaldehyde + proton + Nicotinamide adenine dinucleotide - reduced in the cytosol. alcohol dehydrogenase (ethanol) (EC 1.1.1.1), encoded by 645463.20.peg.1977 or 645463.20.peg.3150 or 645463.20.peg.368 or 645463.20.peg.2936 or 645463.20.peg.3004 or 645463.20.peg.3046.
- acetaldehyde + Coenzyme A + Nicotinamide adenine dinucleotide <-> Acetyl-CoA + proton + Nicotinamide adenine dinucleotide - reduced in the cytosol. acetaldehyde dehydrogenase (acetylating) (EC 1.2.1.10), encoded by 645463.20.peg.368 or 645463.20.peg.3004.
- Acetyl-CoA + Carboxybiotin-carboxyl-carrier protein -> Holocarboxylase (biotin covalent bound to Lys residue of apoC) + Malonyl-CoA in the cytosol. Acetyl-CoA:carbon-dioxide ligase (ADP-forming) (EC 6.4.1.2), encoded by 645463.20.peg.2010 and 645463.20.peg.2009.
- Acetyl-CoA + carbon dioxide + Reduced ferredoxin <-> Coenzyme A + Oxidized ferredoxin + proton + pyruvate in the cytosol. Pyruvate-flavodoxin oxidoreductase (EC 1.2.7.-) (EC 1.2.7.1), encoded by 645463.20.peg.2764.
- (R)-lactate + Nicotinamide adenine dinucleotide <-> proton + Nicotinamide adenine dinucleotide - reduced + pyruvate in the cytosol. D-lactate dehydrogenase (EC 1.1.1.28), encoded by 645463.20.peg.394.
- 2 Ferricytochrome c + (S)-lactate <-> 2 Ferrocytochrome C + 2 proton + pyruvate in the cytosol. L-Lactate dehydrogenase, reversible (EC 1.1.2.3), encoded by 645463.20.peg.2243.
- Coenzyme A + pyruvate -> Acetyl-CoA + Formate in the cytosol. pyruvate formate lyase (EC 2.3.1.54), encoded by 645463.20.peg.1024 or 645463.20.peg.753 or 645463.20.peg.170 or 645463.20.peg.3384 or 645463.20.peg.172 or 645463.20.peg.1025 or 645463.20.peg.752 or 645463.20.peg.3385.
- 2 Ferricytochrome c + (R)-lactate -> 2 Ferrocytochrome C + 2 proton + pyruvate in the cytosol. D-Lactate dehydrogenase irreversible (EC 1.1.2.4, 1.1.2.5), encoded by 645463.20.peg.394.

Genes: 645463.20.peg.2287, 645463.20.peg.368, 645463.20.peg.3004, 645463.20.peg.2010, 645463.20.peg.2009, 645463.20.peg.1088, 645463.20.peg.1977, 645463.20.peg.3150, 645463.20.peg.2936, 645463.20.peg.3046, 645463.20.peg.394, 645463.20.peg.2243, 645463.20.peg.1024, 645463.20.peg.753, 645463.20.peg.170, 645463.20.peg.3384, 645463.20.peg.172, 645463.20.peg.1025, 645463.20.peg.752, 645463.20.peg.3385, 645463.20.peg.2764